Pathway: Folate transport and metabolism - Mycobacterium tuberculosis BT1
KEGG pathway mtut04981
Organism: Mycobacterium tuberculosis BT1 (Prokaryotes > Bacteria > Actinomycetota > Mycobacterium)
Derived from the reference map by orthology, which does not show that the pathway is active here.
Class: Organismal Systems > Digestive system

## Genes
- HKBT1_1042: hypothetical protein [K01934; EC 6.3.3.2]
- dfrA (HKBT1_2907): dihydrofolate reductase [K00287; EC 1.5.1.3]
- glyA2 (HKBT1_0077): serine hydroxymethyltransferase 2 [K00600; EC 2.1.2.1]
- glyA (HKBT1_1158): serine hydroxymethyltransferase [K00600; EC 2.1.2.1]
- thyA (HKBT1_2908): thymidylate synthase [K00560; EC 2.1.1.45]
- mmuM (HKBT1_2596): homocysteine methyltransferase [K00547; EC 2.1.1.10]
- metH (HKBT1_2242): 5-methyltetrahydrofolate-homocysteine methyltransferase [K00548; EC 2.1.1.13]
